Biosynthesis of secondary metabolites - Spirosoma foliorum (part 2 of 3)
KEGG pathway sfol01110
Organism: Spirosoma foliorum (Prokaryotes > Bacteria > Bacteroidota > Spirosoma)
Projected from a reference pathway through KEGG orthologs, so not all of it need apply to this organism.

Shikimate pathway, phosphoenolpyruvate + erythrose-4P => chorismate (module M00022, partly present)
6. Shikimate 3-phosphate <=> 5-O-(1-Carboxyvinyl)-3-phosphoshikimate. Phosphoenolpyruvate + Shikimate 3-phosphate <=> Orthophosphate + 5-O-(1-Carboxyvinyl)-3-phosphoshikimate (R03460, EC 2.5.1.19). Catalysed by 3-phosphoshikimate 1-carboxyvinyltransferase: H3H32_19345.
7. 5-O-(1-Carboxyvinyl)-3-phosphoshikimate <=> Chorismate. 5-O-(1-Carboxyvinyl)-3-phosphoshikimate <=> Chorismate + Orthophosphate (R01714, EC 4.2.3.5). Catalysed by chorismate synthase: aroC (H3H32_29145).

Glyoxylate cycle (module M00012, partly present)
1. Acetyl-CoA + Oxaloacetate <=> Citrate. Citrate + CoA <=> Acetyl-CoA + H2O + Oxaloacetate (R00351, EC 2.3.3.1). Catalysed by citrate synthase: H3H32_29010.
2. Citrate <=> cis-Aconitate. Citrate <=> cis-Aconitate + H2O (R01325, EC 4.2.1.3). Catalysed by aconitate hydratase 2 / 2-methylisocitrate dehydratase: H3H32_07270; aconitate hydratase A / 2-methylisocitrate dehydratase: H3H32_12405.
3. cis-Aconitate <=> Isocitrate. Isocitrate <=> cis-Aconitate + H2O (R01900, EC 4.2.1.3). Catalysed by aconitate hydratase 2 / 2-methylisocitrate dehydratase: H3H32_07270; aconitate hydratase A / 2-methylisocitrate dehydratase: H3H32_12405.
4. Isocitrate <=> Glyoxylate. Reaction R00479. No gene is listed for this step.
5. Acetyl-CoA + Glyoxylate <=> (S)-Malate. (S)-Malate + CoA <=> Acetyl-CoA + H2O + Glyoxylate (R00472, EC 2.3.3.9). Catalysed by malate synthase: H3H32_30430.
6. (S)-Malate <=> Oxaloacetate. (S)-Malate + NAD+ <=> Oxaloacetate + NADH + H+ (R00342, EC 1.1.1.37). Catalysed by malate dehydrogenase: mdh (H3H32_25165).

Trehalose biosynthesis, D-glucose-1P => trehalose (module M00565, partly present)
1. D-Glucose 1-phosphate <=> ADP-glucose. Reaction R00948. No gene is listed for this step.
2. ADP-glucose <=> Amylose. ADP-glucose + Amylose <=> ADP + Amylose (R02421, EC 2.4.1.21). Catalysed by starch synthase: H3H32_24415.
3. Amylose <=> Starch (R02110, EC 2.4.1.18). Catalysed by 1,4-alpha-glucan branching enzyme: glgB (H3H32_23545).
4. Starch <=> Maltodextrin. Starch + n H2O <=> (n+1) Maltodextrin (R11261, EC 3.2.1.68). Catalysed by isoamylase: glgX (H3H32_19970), H3H32_27645.
5. Maltodextrin <=> 1-alpha-D-[(1->4)-alpha-D-Glucosyl](n-1)-alpha-D-glucopyranoside (R01824, EC 5.4.99.15). Catalysed by (1->4)-alpha-D-glucan 1-alpha-D-glucosylmutase: treY (H3H32_03095).
6. 1-alpha-D-[(1->4)-alpha-D-Glucosyl](n-1)-alpha-D-glucopyranoside <=> alpha,alpha-Trehalose. 1-alpha-D-[(1->4)-alpha-D-Glucosyl](n-1)-alpha-D-glucopyranoside + H2O <=> alpha,alpha-Trehalose + Maltodextrin (R11256, EC 3.2.1.141). Catalysed by maltooligosyltrehalose trehalohydrolase: treZ (H3H32_24275), H3H32_26745.

Pantothenate biosynthesis, valine/L-aspartate => pantothenate (module M00119, partly present)
1. L-Valine <=> 3-Methyl-2-oxobutanoic acid. Reaction R01214 (H3H32_09160), as in step 5 of module M00019.
2. 3-Methyl-2-oxobutanoic acid <=> 2-Dehydropantoate. 5,10-Methylenetetrahydrofolate + 3-Methyl-2-oxobutanoic acid + H2O <=> Tetrahydrofolate + 2-Dehydropantoate (R01226, EC 2.1.2.11). Catalysed by 3-methyl-2-oxobutanoate hydroxymethyltransferase: panB (H3H32_00060), panB (H3H32_36900).
3. 2-Dehydropantoate <=> (R)-Pantoate. (R)-Pantoate + NADP+ <=> 2-Dehydropantoate + NADPH + H+ (R02472, EC 1.1.1.169). Catalysed by 2-dehydropantoate 2-reductase: H3H32_06750.
4. New starting compound: L-Aspartate <=> beta-Alanine. Reaction R00489. No gene is listed for this step.
5. (R)-Pantoate + beta-Alanine <=> Pantothenate. ATP + (R)-Pantoate + beta-Alanine <=> AMP + Diphosphate + Pantothenate (R02473, EC 6.3.2.1). Catalysed by pantoate--beta-alanine ligase: H3H32_24420.

Ornithine-ammonia cycle (module M00978, partly present)
1. Ammonia <=> L-Glutamine. ATP + L-Glutamate + Ammonia <=> ADP + Orthophosphate + L-Glutamine (R00253, EC 6.3.1.2). Catalysed by glutamine synthetase: H3H32_13860, H3H32_13865, H3H32_29520.
2. L-Glutamine <=> Carbamoyl phosphate. 2 ATP + L-Glutamine + HCO3- + H2O <=> 2 ADP + Orthophosphate + L-Glutamate + Carbamoyl phosphate (R00575, EC 6.3.5.5). Catalysed by carbamoyl-phosphate synthase large subunit: carB (H3H32_25860); carbamoyl-phosphate synthase small subunit: carA (H3H32_32505).
3. Carbamoyl phosphate <=> L-Citrulline. Reaction R01398. No gene is listed for this step.
4. L-Citrulline <=> N-(L-Arginino)succinate. ATP + L-Citrulline + L-Aspartate <=> AMP + Diphosphate + N-(L-Arginino)succinate (R01954, EC 6.3.4.5). Catalysed by argininosuccinate synthase: H3H32_01565.
5. N-(L-Arginino)succinate <=> L-Arginine. N-(L-Arginino)succinate <=> Fumarate + L-Arginine (R01086, EC 4.3.2.1). Catalysed by argininosuccinate lyase: argH (H3H32_23705).
6. L-Arginine <=> CO2 + Ammonia. Reaction R13308. No gene is listed for this step.

Phenylalanine biosynthesis, chorismate => phenylpyruvate => phenylalanine (module M00024, partly present)
1. Chorismate <=> Prephenate (R01715, EC 5.4.99.5). Catalysed by chorismate mutase: H3H32_32390; chorismate mutase / prephenate dehydratase: pheA (H3H32_14205).
2. Prephenate <=> Phenylpyruvate. Prephenate <=> Phenylpyruvate + H2O + CO2 (R01373, EC 4.2.1.51). Catalysed by chorismate mutase / prephenate dehydratase: pheA.
3. Phenylpyruvate <=> L-Phenylalanine. L-Phenylalanine + 2-Oxoglutarate <=> Phenylpyruvate + L-Glutamate (R00694, EC 2.6.1.1, 2.6.1.9). Catalysed by aspartate aminotransferase: H3H32_00045, H3H32_36885; histidinol-phosphate aminotransferase: hisC, H3H32_23010, H3H32_27985.

C10-C20 isoprenoid biosynthesis, bacteria (module M00364, partly present)
1. Dimethylallyl diphosphate + Isopentenyl diphosphate <=> Geranyl diphosphate. Dimethylallyl diphosphate + Isopentenyl diphosphate <=> Diphosphate + Geranyl diphosphate (R01658, EC 2.5.1.1). Catalysed by geranylgeranyl diphosphate synthase, type II: H3H32_32450.
2. Geranyl diphosphate + Isopentenyl diphosphate <=> trans,trans-Farnesyl diphosphate. Geranyl diphosphate + Isopentenyl diphosphate <=> Diphosphate + trans,trans-Farnesyl diphosphate (R02003, EC 2.5.1.10). Catalysed by geranylgeranyl diphosphate synthase, type II: H3H32_32450.
3. trans,trans-Farnesyl diphosphate + Isopentenyl diphosphate <=> Geranylgeranyl diphosphate. trans,trans-Farnesyl diphosphate + Isopentenyl diphosphate <=> Diphosphate + Geranylgeranyl diphosphate (R02061, EC 2.5.1.29). Catalysed by geranylgeranyl diphosphate synthase, type II: H3H32_32450.

Lutein biosynthesis, plants, lycopene => lutein (module M01040, partly present)
1. Lycopene <=> delta-Carotene. Reaction R06963. No gene is listed for this step.
2. delta-Carotene <=> alpha-Carotene (R06962, EC 5.5.1.19). Catalysed by lycopene beta-cyclase: H3H32_20840.
3. alpha-Carotene <=> Zeinoxanthin. alpha-Carotene + 2 Reduced ferredoxin + H+ + Oxygen <=> Zeinoxanthin + 2 Oxidized ferredoxin + H2O (R07530, EC 1.14.15.24). Catalysed by beta-carotene 3-hydroxylase: H3H32_32310.
4. Zeinoxanthin <=> Lutein. Reaction R07531. No gene is listed for this step.

Further reactions
- Delta7-Avenasterol <=> 5-Dehydroavenasterol. Delta7-Avenasterol + 2 Ferrocytochrome b5 + Oxygen + 2 H+ <=> 5-Dehydroavenasterol + 2 Ferricytochrome b5 + 2 H2O (R07486, EC 1.14.19.20). Catalysed by Delta7-sterol 5-desaturase: H3H32_19645.
- Episterol <=> 5-Dehydroepisterol. Episterol + 2 Ferrocytochrome b5 + Oxygen + 2 H+ <=> 5-Dehydroepisterol + 2 Ferricytochrome b5 + 2 H2O (R07491, EC 1.14.19.20). Catalysed by Delta7-sterol 5-desaturase: H3H32_19645.
- 3-Oxo-OPC8-CoA <=> OPC6-CoA. OPC6-CoA + Acetyl-CoA <=> CoA + 3-Oxo-OPC8-CoA (R07891, EC 2.3.1.16). Catalysed by acetyl-CoA acyltransferase: H3H32_29365.
- 3-Oxo-OPC6-CoA <=> OPC4-CoA. OPC4-CoA + Acetyl-CoA <=> CoA + 3-Oxo-OPC6-CoA (R07895, EC 2.3.1.16). Catalysed by acetyl-CoA acyltransferase: H3H32_29365.
- 3-Oxo-OPC4-CoA <=> (+)-7-Isojasmonic acid CoA. (+)-7-Isojasmonic acid CoA + Acetyl-CoA <=> CoA + 3-Oxo-OPC4-CoA (R07899, EC 2.3.1.16). Catalysed by acetyl-CoA acyltransferase: H3H32_29365.
- Acetyl-CoA <=> Acetoacetyl-CoA. 2 Acetyl-CoA <=> CoA + Acetoacetyl-CoA (R00238, EC 2.3.1.16, 2.3.1.9). Catalysed by acetyl-CoA C-acetyltransferase: H3H32_15705, H3H32_28020; acetyl-CoA acyltransferase: H3H32_29365.
- (5S,6S)-6-Amino-5-hydroxycyclohexa-1,3-diene-1-carboxylate <=> (1R,6S)-6-Amino-5-oxocyclohex-2-ene-1-carboxylate (R09707, EC 5.3.3.17). Catalysed by trans-2,3-dihydro-3-hydroxyanthranilate isomerase: H3H32_14485.
- Hydrogen peroxide <=> Oxygen. 2 Hydrogen peroxide <=> Oxygen + 2 H2O (R00009, EC 1.11.1.6). Catalysed by catalase: H3H32_08490.
- Glycine <=> L-Serine. 5,10-Methylenetetrahydrofolate + Glycine + H2O <=> Tetrahydrofolate + L-Serine (R00945, EC 2.1.2.1). Catalysed by glycine hydroxymethyltransferase: H3H32_28685.
- Hydroxypyruvate <=> D-Glycerate. D-Glycerate + NAD+ <=> Hydroxypyruvate + NADH + H+ (R01388, EC 1.1.1.29). Catalysed by glycerate dehydrogenase: H3H32_05425.
- Glycine <=> Ammonia. Glycine + Tetrahydrofolate + NAD+ <=> 5,10-Methylenetetrahydrofolate + Ammonia + CO2 + NADH + H+ (R01221, EC 1.4.1.27). Catalysed by glycine cleavage system P protein (glycine dehydrogenase): gcvP (H3H32_31520); dihydrolipoyl dehydrogenase: lpdA (H3H32_27430), lpdA (H3H32_32480); glycine cleavage system T protein (aminomethyltransferase): gcvT (H3H32_36815); glycine cleavage system H protein: gcvH (H3H32_25750).
- 2-Methoxy-6-all-trans-polyprenyl-1,4-benzoquinol <=> 5-Methoxy-2-methyl-3-(all-trans-polyprenyl)benzene-1,4-diol. S-Adenosyl-L-methionine + 2-Methoxy-6-all-trans-polyprenyl-1,4-benzoquinol <=> S-Adenosyl-L-homocysteine + 5-Methoxy-2-methyl-3-(all-trans-polyprenyl)benzene-1,4-diol (R09737, EC 2.1.1.201). Catalysed by demethylmenaquinone methyltransferase / 2-methoxy-6-polyprenyl-1,4-benzoquinol methylase: ubiE.
- 3,4-Dihydroxy-L-phenylalanine <=> 4,5-seco-Dopa. 3,4-Dihydroxy-L-phenylalanine + Oxygen <=> 4,5-seco-Dopa (R08836, EC 1.13.11.-). Catalysed by 4,5-DOPA dioxygenase extradiol: ygiD (H3H32_23295).
- D-Fructose 6-phosphate <=> D-Mannose 6-phosphate. D-Mannose 6-phosphate <=> D-Fructose 6-phosphate (R00772, EC 5.3.1.8). Catalysed by mannose-6-phosphate isomerase: H3H32_00810.
- D-Mannose 6-phosphate <=> D-Mannose 1-phosphate (R01818, EC 5.4.2.8). Catalysed by phosphomannomutase: glmM (H3H32_06065).
- D-Mannose 1-phosphate <=> GDP-mannose. GTP + D-Mannose 1-phosphate <=> Diphosphate + GDP-mannose (R00885, EC 2.7.7.13). Catalysed by mannose-1-phosphate guanylyltransferase: H3H32_31565.
- L-Galactose <=> L-Galactono-1,4-lactone. L-Galactose + NAD+ <=> L-Galactono-1,4-lactone + NADH + H+ (R07675, EC 1.1.1.122). Catalysed by D-threo-aldose 1-dehydrogenase: H3H32_33775.
- Anthraniloyl-CoA <=> 2-Methylquinolin-4-ol. Anthraniloyl-CoA + 2 Malonyl-CoA <=> 2-Methylquinolin-4-ol + 3 CO2 + 3 CoA (R12049, EC 2.3.1.-). Catalysed by acyl carrier protein: H3H32_07310, H3H32_15220, H3H32_29205, H3H32_29550, H3H32_36830.
- Indoleglycerol phosphate <=> Indole. Indoleglycerol phosphate <=> Indole + D-Glyceraldehyde 3-phosphate (R02340, EC 4.2.1.20). Catalysed by tryptophan synthase alpha chain: H3H32_29940; tryptophan synthase beta chain: trpB.
- L-Methionine <=> S-Adenosyl-L-methionine. Orthophosphate + Diphosphate + S-Adenosyl-L-methionine <=> ATP + L-Methionine + H2O (R00177, EC 2.5.1.6). Catalysed by S-adenosylmethionine synthetase: H3H32_20835.
- Canthaxanthin <=> Phoenicoxanthin. Canthaxanthin + 2 Reduced ferredoxin + H+ + Oxygen <=> Phoenicoxanthin + 2 Oxidized ferredoxin + H2O (R07568, EC 1.14.15.24). Catalysed by beta-carotene 3-hydroxylase: H3H32_32310.
- Phoenicoxanthin <=> Astaxanthin. Phoenicoxanthin + 2 Reduced ferredoxin + H+ + Oxygen <=> Astaxanthin + 2 Oxidized ferredoxin + H2O (R07572, EC 1.14.15.24). Catalysed by beta-carotene 3-hydroxylase: H3H32_32310.
- L-Arogenate <=> L-Phenylalanine. L-Arogenate <=> L-Phenylalanine + H2O + CO2 (R00691, EC 4.2.1.51). Catalysed by chorismate mutase / prephenate dehydratase: pheA.
- L-Histidine => Hercynine. L-Histidine + 3 S-Adenosyl-L-methionine + H+ <=> Hercynine + 3 S-Adenosyl-L-homocysteine (R01169, EC 2.1.1.44). Catalysed by L-histidine Nalpha-methyltransferase: egtD (H3H32_34270).
- trans,trans-Farnesyl diphosphate <=> di-trans,poly-cis-Undecaprenyl diphosphate. trans,trans-Farnesyl diphosphate + 8 Isopentenyl diphosphate <=> di-trans,poly-cis-Undecaprenyl diphosphate + 8 Diphosphate (R06447, EC 2.5.1.31). Catalysed by undecaprenyl diphosphate synthase: H3H32_36390.
- trans,trans-Farnesyl diphosphate <=> all-trans-Octaprenyl diphosphate. trans,trans-Farnesyl diphosphate + 5 Isopentenyl diphosphate <=> all-trans-Octaprenyl diphosphate + 5 Diphosphate (R09248, EC 2.5.1.90). Catalysed by octaprenyl-diphosphate synthase: H3H32_19650.
- Acyl-carrier protein + Malonyl-CoA <=> Malonyl-[acyl-carrier protein]. Malonyl-CoA + Acyl-carrier protein <=> CoA + Malonyl-[acyl-carrier protein] (R01626, EC 2.3.1.39). Catalysed by [acyl-carrier-protein] S-malonyltransferase: fabD (H3H32_28810).
- Acetyl-CoA <=> Malonyl-CoA. ATP + Acetyl-CoA + HCO3- <=> ADP + Orthophosphate + Malonyl-CoA (R00742, EC 6.4.1.2). Catalysed by acetyl-CoA carboxylase, biotin carboxylase subunit: accC (H3H32_30760); acetyl-CoA carboxylase carboxyl transferase subunit alpha: H3H32_15925; acetyl-CoA carboxylase carboxyl transferase subunit beta: H3H32_00150, H3H32_36990; acetyl-CoA carboxylase biotin carboxyl carrier protein: accB (H3H32_30765).
- Acetaldehyde <=> Acetate. Acetaldehyde + NAD+ + H2O <=> Acetate + NADH + H+ (R00710, EC 1.2.1.3). Catalysed by aldehyde dehydrogenase (NAD+): H3H32_09595.
- Acetate <=> Acetyl-CoA. ATP + Acetate + CoA <=> AMP + Diphosphate + Acetyl-CoA (R00235, EC 6.2.1.1). Catalysed by acetyl-CoA synthetase: acs (H3H32_05890).
- Propanoyl-CoA + Acetyl-CoA <=> 2-Methylacetoacetyl-CoA. Propanoyl-CoA + Acetyl-CoA <=> CoA + 2-Methylacetoacetyl-CoA (R00927, EC 2.3.1.16). Catalysed by acetyl-CoA acyltransferase: H3H32_29365.
- cis-beta-D-Glucosyl-2-hydroxycinnamate <=> cis-2-Hydroxycinnamate. cis-beta-D-Glucosyl-2-hydroxycinnamate + H2O <=> cis-2-Hydroxycinnamate + D-Glucose (R04998, EC 3.2.1.21). Catalysed by beta-glucosidase: H3H32_05155; beta-glucosidase: H3H32_10175.
- Acetaldehyde <=> Acetate. Acetaldehyde + NADP+ + H2O <=> Acetate + NADPH + H+ (R00711, EC 1.2.1.-). Catalysed by aldehyde dehydrogenase: H3H32_11985.
- Malonyl-CoA <=> Dodecanoyl-[acyl-carrier protein]. Malonyl-CoA + Acetyl-CoA <=> Dodecanoyl-[acyl-carrier protein] (R11671). Catalysed by 3-oxoacyl-[acyl-carrier protein] reductase: fabG (H3H32_01555), fabG (H3H32_17075), H3H32_25510, H3H32_28960, H3H32_32870, H3H32_33745; enoyl-[acyl-carrier protein] reductase I: H3H32_33270; [acyl-carrier-protein] S-malonyltransferase: fabD.
- L-Aspartate <=> Oxaloacetate. L-Aspartate + 2-Oxoglutarate <=> Oxaloacetate + L-Glutamate (R00355, EC 2.6.1.1). Catalysed by aspartate aminotransferase: H3H32_00045, H3H32_36885.
- Pyruvate <=> Phosphoenolpyruvate. ATP + Pyruvate <=> ADP + Phosphoenolpyruvate (R00200, EC 2.7.1.40). Catalysed by pyruvate kinase: pyk (H3H32_26230).
- Pyruvate <=> Acetyl-CoA. Pyruvate + CoA + NAD+ <=> Acetyl-CoA + CO2 + NADH + H+ (R00209, EC 1.2.1.104). Catalysed by pyruvate dehydrogenase E1 component subunit alpha: pdhA (H3H32_30120); pyruvate dehydrogenase E1 component subunit beta: H3H32_29630; dihydrolipoyl dehydrogenase: lpdA; pyruvate dehydrogenase E2 component (dihydrolipoyllysine-residue acetyltransferase): H3H32_02150.
- Sinapyl alcohol <=> Syringyl lignin (R03919, EC 1.11.1.21). Catalysed by catalase-peroxidase: katG (H3H32_02335).
- Dopamine <=> 3,4-Dihydroxyphenylacetaldehyde. Dopamine + H2O + Oxygen <=> 3,4-Dihydroxyphenylacetaldehyde + Ammonia + Hydrogen peroxide (R04300, EC 1.4.3.4). Catalysed by monoamine oxidase: H3H32_27990, H3H32_29955.
- L-Tyrosine <=> 3-(4-Hydroxyphenyl)pyruvate. L-Tyrosine + 2-Oxoglutarate <=> 3-(4-Hydroxyphenyl)pyruvate + L-Glutamate (R00734, EC 2.6.1.1, 2.6.1.9). Catalysed by aspartate aminotransferase: H3H32_00045, H3H32_36885; histidinol-phosphate aminotransferase: hisC, H3H32_23010, H3H32_27985.
- Coniferyl alcohol <=> Guaiacyl lignin (R02596, EC 1.11.1.21). Catalysed by catalase-peroxidase: katG.
- 4-Coumaryl alcohol <=> p-Hydroxyphenyl lignin (R04007, EC 1.11.1.21). Catalysed by catalase-peroxidase: katG.
- all-trans-Neurosporene <=> beta-Zeacarotene (R04801, EC 5.5.1.19). Catalysed by lycopene beta-cyclase: H3H32_20840.
- Dimethylallyl diphosphate <=> tRNA containing 6-isopentenyladenosine. Dimethylallyl diphosphate + tRNA adenine <=> Diphosphate + tRNA containing 6-isopentenyladenosine (R01122, EC 2.5.1.75). Catalysed by tRNA dimethylallyltransferase: miaA (H3H32_00735).
- Dimethylallyl diphosphate <=> 1-Hydroxy-2-methyl-2-butenyl 4-diphosphate. Dimethylallyl diphosphate + 2 Oxidized ferredoxin + H2O <=> 1-Hydroxy-2-methyl-2-butenyl 4-diphosphate + 2 Reduced ferredoxin + 2 H+ (R08210, EC 1.17.7.4). Catalysed by 4-hydroxy-3-methylbut-2-en-1-yl diphosphate reductase: H3H32_31900.
- Menaquinone <=> Menaquinol. Menaquinone + H+ + NADH <=> Menaquinol + NAD+ (R02964, EC 1.6.5.2). Catalysed by NAD(P)H dehydrogenase (quinone): H3H32_09090, H3H32_25375, H3H32_33700.
- Phylloquinol <=> Phylloquinone. Phylloquinone + NADH + H+ <=> Phylloquinol + NAD+ (R03816, EC 1.6.5.2). Catalysed by NAD(P)H dehydrogenase (quinone): H3H32_09090, H3H32_25375, H3H32_33700.
- L-Valine <=> 3-Methyl-2-oxobutanoic acid. L-Valine + Pyruvate <=> 3-Methyl-2-oxobutanoic acid + L-Alanine (R01215, EC 2.6.1.66). Catalysed by alanine-synthesizing transaminase: H3H32_10230.
- 2-Oxoglutarate <=> Succinyl-CoA. 2-Oxoglutarate + CoA + NAD+ <=> Succinyl-CoA + CO2 + NADH + H+ (R08549, EC 1.2.1.105). Catalysed by 2-oxoglutarate dehydrogenase E1 component: H3H32_28940; dihydrolipoyl dehydrogenase: lpdA; 2-oxoglutarate dehydrogenase E2 component (dihydrolipoamide succinyltransferase): H3H32_17170, odhB (H3H32_28945).
- L-Glutamate <=> 2-Oxoglutarate. 2 L-Glutamate + NADP+ <=> L-Glutamine + 2-Oxoglutarate + NADPH + H+ (R00114, EC 1.4.1.13). Catalysed by glutamate synthase (NADPH) large chain: gltB (H3H32_12045); glutamate synthase (NADPH) small chain: H3H32_12040.
- L-Glutamate <=> L-Glutamyl 5-phosphate. ATP + L-Glutamate <=> ADP + L-Glutamyl 5-phosphate (R00239, EC 2.7.2.11). Catalysed by glutamate 5-kinase: proB (H3H32_20985).
- L-Glutamate <=> N-Acetyl-L-glutamate. Acetyl-CoA + L-Glutamate <=> CoA + N-Acetyl-L-glutamate (R00259, EC 2.3.1.1). Catalysed by amino-acid N-acetyltransferase: H3H32_07360, H3H32_08695.
- N-Acetyl-L-glutamate <=> N-Acetyl-L-glutamate 5-phosphate. ATP + N-Acetyl-L-glutamate <=> ADP + N-Acetyl-L-glutamate 5-phosphate (R02649, EC 2.7.2.8). Catalysed by acetylglutamate kinase: argB (H3H32_19205).
- Uroporphyrinogen I <=> Coproporphyrinogen I. Uroporphyrinogen I <=> Coproporphyrinogen I + 4 CO2 (R04972, EC 4.1.1.37). Catalysed by uroporphyrinogen decarboxylase: hemE.
- Protoporphyrin <=> Magnesium protoporphyrin. ATP + Protoporphyrin + Magnesium cation + H2O <=> ADP + Orthophosphate + Magnesium protoporphyrin + 2 H+ (R03877, EC 6.6.1.1). Catalysed by magnesium chelatase subunit I: H3H32_24545.
- Heme <=> Heme O. Heme + H2O + trans,trans-Farnesyl diphosphate <=> Heme O + Diphosphate (R07411, EC 2.5.1.141). Catalysed by heme o synthase: cyoE (H3H32_32175).
- Heme O <=> Heme A. Heme O + H2O + 2 Acceptor <=> Heme A + 2 Reduced acceptor (R07412, EC 1.17.99.9). Catalysed by heme a synthase: H3H32_32170.
- 3-Phospho-D-glycerate <=> 3-Phospho-D-glyceroyl phosphate. ATP + 3-Phospho-D-glycerate <=> ADP + 3-Phospho-D-glyceroyl phosphate (R01512, EC 2.7.2.3). Catalysed by phosphoglycerate kinase: H3H32_02435.
- 3-Phospho-D-glycerate <=> 3-Phosphonooxypyruvate. 3-Phospho-D-glycerate + NAD+ <=> 3-Phosphonooxypyruvate + NADH + H+ (R01513, EC 1.1.1.95). Catalysed by D-3-phosphoglycerate dehydrogenase / 2-oxoglutarate reductase: serA (H3H32_05265), H3H32_24555.
- L-Serine <=> Pyruvate. L-Serine <=> Pyruvate + Ammonia (R00220, EC 4.3.1.17, 4.3.1.19). Catalysed by L-serine dehydratase: H3H32_09130; threonine dehydratase: ilvA (H3H32_33380).
- O-Phospho-L-serine <=> 3-Phosphonooxypyruvate. O-Phospho-L-serine + 2-Oxoglutarate <=> 3-Phosphonooxypyruvate + L-Glutamate (R04173, EC 2.6.1.52). Catalysed by phosphoserine aminotransferase: H3H32_05260, H3H32_13875.
- L-Serine <=> L-Cysteine. L-Serine + Hydrogen sulfide <=> L-Cysteine + H2O (R00891, EC 4.2.1.22). Catalysed by cystathionine beta-synthase: H3H32_32980.
- L-Serine <=> L-Cystathionine. L-Serine + L-Homocysteine <=> L-Cystathionine + H2O (R01290, EC 4.2.1.22). Catalysed by cystathionine beta-synthase: H3H32_32980.
- L-Cystathionine <=> L-Cysteine. L-Cystathionine + H2O <=> L-Cysteine + Ammonia + 2-Oxobutanoate (R01001, EC 4.4.1.1). Catalysed by cystathionine gamma-lyase: H3H32_31235.
- L-Homocysteine <=> L-Methionine. 5-Methyltetrahydrofolate + L-Homocysteine <=> Tetrahydrofolate + L-Methionine (R00946, EC 2.1.1.13). Catalysed by 5-methyltetrahydrofolate--homocysteine methyltransferase: metH (H3H32_22180).
- 2-(2'-Methylthio)ethylmalic acid <=> 3-(2'-Methylthio)ethylmalic acid (R08620, EC 4.2.1.170). Catalysed by 3-isopropylmalate/(R)-2-methylmalate dehydratase large subunit: leuC.
- 2-Oxo-5-methylthiopentanoic acid <=> Homomethionine. 2-Oxo-5-methylthiopentanoic acid + L-Amino acid <=> Homomethionine + 2-Oxo acid (R08622, EC 2.6.1.-). Catalysed by branched-chain amino acid aminotransferase: H3H32_09160.
- L-Homocysteine <=> L-Methionine. 5-Methyltetrahydropteroyltri-L-glutamate + L-Homocysteine <=> Tetrahydropteroyltri-L-glutamate + L-Methionine (R04405, EC 2.1.1.14). Catalysed by 5-methyltetrahydropteroyltriglutamate--homocysteine methyltransferase: H3H32_33020, metE (H3H32_36165).
- D-Glycerate <=> 2-Phospho-D-glycerate. D-Glycerate + ATP <=> 2-Phospho-D-glycerate + ADP (R08572, EC 2.7.1.165). Catalysed by glycerate 2-kinase: H3H32_07785, H3H32_12880.
- 2-Phospho-D-glycerate <=> Phosphoenolpyruvate. 2-Phospho-D-glycerate <=> Phosphoenolpyruvate + H2O (R00658, EC 4.2.1.11). Catalysed by enolase 1/2/3: eno (H3H32_28990).
- 2-Phospho-D-glycerate <=> 3-Phospho-D-glycerate (R01518, EC 5.4.2.11, 5.4.2.12). Catalysed by 2,3-bisphosphoglycerate-dependent phosphoglycerate mutase: H3H32_03130; 2,3-bisphosphoglycerate-independent phosphoglycerate mutase: H3H32_28975.
- Ammonia <=> L-Glutamine. L-Glutamine + H2O <=> L-Glutamate + Ammonia (R00256, EC 3.5.1.2, 6.3.5.5). Catalysed by carbamoyl-phosphate synthase large subunit: carB; carbamoyl-phosphate synthase small subunit: carA; phosphoribosylformylglycinamidine synthase subunit PurQ / glutaminase: purQ (H3H32_01055).
- L-Proline <=> (S)-1-Pyrroline-5-carboxylate. L-Proline + NAD+ <=> (S)-1-Pyrroline-5-carboxylate + NADH + H+ (R01248, EC 1.5.1.2). Catalysed by pyrroline-5-carboxylate reductase: H3H32_33780.
- L-Proline <=> (S)-1-Pyrroline-5-carboxylate. L-Proline + NADP+ <=> (S)-1-Pyrroline-5-carboxylate + NADPH + H+ (R01251, EC 1.5.1.2). Catalysed by pyrroline-5-carboxylate reductase: H3H32_33780.
- L-Proline <=> (S)-1-Pyrroline-5-carboxylate. L-Proline + Quinone <=> (S)-1-Pyrroline-5-carboxylate + Hydroquinone (R01253, EC 1.5.5.2). Catalysed by proline dehydrogenase: H3H32_32385.
- ATP + Glycerol <=> ADP + sn-Glycerol 3-phosphate (R00847, EC 2.7.1.30). Catalysed by glycerol kinase: glpK (H3H32_15335), glpK (H3H32_33545).
- Links 1-Acylglycerol and Glycerol. 1-Acylglycerol + H2O <=> Glycerol + Fatty acid (R01351, EC 3.1.1.23). Catalysed by acylglycerol lipase: H3H32_08780.
- Links D-Glyceraldehyde and D-Glycerate. D-Glyceraldehyde + NAD+ + H2O <=> D-Glycerate + NADH + H+ (R01752, EC 1.2.1.3). Catalysed by aldehyde dehydrogenase (NAD+): H3H32_09595.
- CDP-diacylglycerol <=> Phosphatidylserine. CDP-diacylglycerol + L-Serine <=> CMP + Phosphatidylserine (R01800, EC 2.7.8.8). Catalysed by CDP-diacylglycerol---serine O-phosphatidyltransferase: pssA (H3H32_19695).
- Phosphatidylserine <=> Phosphatidylethanolamine. Phosphatidylserine <=> Phosphatidylethanolamine + CO2 (R02055, EC 4.1.1.65). Catalysed by phosphatidylserine decarboxylase: H3H32_31175.
- Phosphatidate <=> CDP-diacylglycerol. CTP + Phosphatidate <=> Diphosphate + CDP-diacylglycerol (R01799, EC 2.7.7.41). Catalysed by phosphatidate cytidylyltransferase: H3H32_13745.
- Phosphatidate <=> 1-Acyl-sn-glycerol 3-phosphate. Phosphatidate + CoA <=> 1-Acyl-sn-glycerol 3-phosphate + Acyl-CoA (R02241, EC 2.3.1.51). Catalysed by 1-acyl-sn-glycerol-3-phosphate acyltransferase: H3H32_31035, H3H32_35925.
- Phosphatidylcholine <=> 1,2-Diacyl-sn-glycerol. Phosphatidylcholine + H2O <=> 1,2-Diacyl-sn-glycerol + Choline phosphate (R01312, EC 3.1.4.3). Catalysed by phospholipase C: H3H32_17035.
- 1,2-Diacyl-sn-glycerol <=> Phosphatidate. ATP + 1,2-Diacyl-sn-glycerol <=> ADP + Phosphatidate (R02240, EC 2.7.1.107). Catalysed by diacylglycerol kinase (ATP): H3H32_19060.
- Phosphatidylethanolamine <=> 1,2-Diacyl-sn-glycerol. Phosphatidylethanolamine + H2O <=> 1,2-Diacyl-sn-glycerol + Ethanolamine phosphate (R02052, EC 3.1.4.3). Catalysed by phospholipase C: H3H32_17035.
- ADP <=> ATP. ATP + NDP <=> ADP + Nucleoside triphosphate (R00331, EC 2.7.4.6). Catalysed by nucleoside-diphosphate kinase: H3H32_27460.
- L-Ornithine <=> L-Glutamate 5-semialdehyde. L-Ornithine + 2-Oxoglutarate <=> L-Glutamate 5-semialdehyde + L-Glutamate (R00667, EC 2.6.1.13). Catalysed by ornithine--oxo-acid transaminase: rocD (H3H32_25695).
- L-Glutamate 5-semialdehyde <=> L-Glutamyl 5-phosphate. L-Glutamate 5-semialdehyde + Orthophosphate + NADP+ <=> L-Glutamyl 5-phosphate + NADPH + H+ (R03313, EC 1.2.1.41). Catalysed by glutamate-5-semialdehyde dehydrogenase: H3H32_20990.
- N-Acetyl-L-glutamate 5-semialdehyde <=> N-Acetyl-L-glutamate 5-phosphate. N-Acetyl-L-glutamate 5-semialdehyde + Orthophosphate + NADP+ <=> N-Acetyl-L-glutamate 5-phosphate + NADPH + H+ (R03443, EC 1.2.1.38). Catalysed by N-acetyl-gamma-glutamyl-phosphate reductase: H3H32_01575.
- sn-Glycerol 3-phosphate <=> Glycerone phosphate. sn-Glycerol 3-phosphate + NAD+ <=> Glycerone phosphate + NADH + H+ (R00842, EC 1.1.1.94). Catalysed by glycerol-3-phosphate dehydrogenase (NAD(P)+): H3H32_18900.
- sn-Glycerol 3-phosphate <=> Glycerone phosphate. sn-Glycerol 3-phosphate + NADP+ <=> Glycerone phosphate + NADPH + H+ (R00844, EC 1.1.1.94). Catalysed by glycerol-3-phosphate dehydrogenase (NAD(P)+): H3H32_18900.
- sn-Glycerol 3-phosphate <=> Glycerone phosphate. sn-Glycerol 3-phosphate + FAD <=> Glycerone phosphate + FADH2 (R00848, EC 1.1.5.3). Catalysed by glycerol-3-phosphate dehydrogenase: H3H32_27370.
